A KEGG organism pathway
Organism: Chlamydia trachomatis F/SWFPminus (Prokaryotes > Bacteria > Chlamydiota > Chlamydia)
Derived from the reference map by orthology, which does not show that the pathway is active here.

Reactions:
* Phenol => 4-Hydroxybenzoate. 4-Hydroxybenzoate <=> Phenol + CO2 (R01238, EC 4.1.1.61). Catalysed by flavin prenyltransferase: SWFP_2321.

The pathway described above: Degradation of aromatic compounds - Chlamydia trachomatis F/SWFPminus
KEGG pathway ctfw01220
Class: Pathway map

Microorganisms are known to be capable of degrading diverse chemical substances including man-made chemicals in the environment that are mostly aromatic compounds. This diagram illustrates combination patterns of reaction modules for biodegradation of aromatic compounds, consisting of three main types of ring dihydroxylation modules, followed by meta- or ortho-cleavage modules, together with an optional preprocessing module for converting methyl group to carboxyl group on the aromatic ring.
